A KEGG organism pathway
Organism: Acinetobacter baumannii AYE (Prokaryotes > Bacteria > other Gammaproteobacteria > Acinetobacter)
Projected from a reference pathway through KEGG orthologs, so not all of it need apply to this organism.

[Interactions and regulation (reference wiring, genes placed by orthology)]
Sulfate/Thiosulfate is linked to the complex of cysA + cysW + cysT + cysP (relation type not given).
Orthophosphate is linked to the complex of pstB + pstA + pstC + ABAYE1032 [pstS] (relation type not given).
L-Lysine/L-Arginine/L-Ornithine is linked to the complex of hisJ + hisQ + hisM + hisP (relation type not given).
L-Histidine is linked to the complex of hisP + hisQ + hisM (relation type not given).
Taurine is linked to the complex of tauB + tauC + tauA (relation type not given).
Alkanesulfonate is linked to the complex of ssuB/ABAYE1926 [ssuB] + ssuC/ABAYE1408 [ssuC]/ABAYE1927 [ssuC] + ssuA/ABAYE1409 [ssuA]/ABAYE1928 [ssuA] (relation type not given).
L-Glutamate/L-Aspartate is linked to the complex of gltL + gltJ + gltK + gltI (relation type not given).
Fe3+ is linked to the complex of ABAYE2321 [afuC] + ABAYE2320 [afuB] + ABAYE2322 [afuA] (relation type not given).
Molybdate is linked to the complex of modC + modB + modA/ABAYE3090 [modA] (relation type not given).
Lipoprotein is linked to the complex of lolD + lolC (relation type not given).
Lipopolysaccharide is linked to the complex of ABAYE2488 [lptB] + conserved hypothetical protein (relation type not given).
D-Methionine is linked to the complex of metN/ABAYE1364 [metN] + metI/ABAYE1363 [metI] + metQ/ABAYE1365 [metQ]/ABAYE2638 [metQ] (relation type not given).
Phospholipid is linked to the complex of ttg2A + ttg2B + ABAYE0388 [mlaC] + ttg2C + ABAYE0389 [mlaB] (relation type not given).
Zinc cation is linked to the complex of znuC + znuB + znuA (relation type not given).

[Genes]
cysP (ABAYE0930): sulfate transport protein (ABC superfamily, peri_bind) [K02048]
sbp (ABAYE0279): sulfate transport protein (ABC superfamily, peri_bind) [K23163]
cysT (ABAYE0928): sulfate transport protein (ABC superfamily, membrane) [K02046]
cysW (ABAYE0927): sulfate transport protein (ABC superfamily, membrane) [K02047]
cysA (ABAYE0926): sulfate permease A protein, chromate resistance (ABC superfamily, atp_bind) [K02045; EC 7.3.2.3]
tauA (ABAYE2212): taurine transport protein (ABC superfamily, peri_bind) [K15551]
tauC (ABAYE2210): Taurine transport protein (ABC superfamily, membrane) [K15552]
tauB (ABAYE2211): Taurine transport protein (ABC superfamily atp-bind) [K10831; EC 7.6.2.7]
ABAYE1409: putative binding-protein-dependent transport systems periplasmic component [K15553]
ABAYE1928: putative transport protein (ABC superfamily; putative nitrate ABC transporter, periplasmic [K15553]
ssuA (ABAYE3840): alkanesulfonate transport protein (ABC superfamily, peri_bind) [K15553]
ssuA (ABAYE3841): alkanesulfonate transport protein (ABC superfamily, peri_bind) [K15553]
ABAYE1408: putative binding-protein-dependent transport systems inner membrane component [K15554]
ABAYE1927: putative transport protein (ABC superfamily; putative nitrate ABC transporter, membrane [K15554]
ssuC (ABAYE3843): alkanesulfonate transport protein (ABC superfamily, membrane) [K15554]
ABAYE1926: putative transport protein (ABC superfamily; putative nitrate ABC transporter, ATP-binding protein [K15555; EC 7.6.2.14]
ssuB (ABAYE3844): alkanesulfonate transport protein (ABC superfamily, atp_bind) [K15555; EC 7.6.2.14]
modA (ABAYE1894): molybdate transport protein (ABC superfamily, peri_bind) [K02020]
ABAYE3090: putative substrate-binding protein (ABC superfamily, peri-bind) [K02020]
modB (ABAYE1893): molybdate transport protein (ABC superfamily, membrane) [K02018]
modC (ABAYE1892): molybdate transport protein (ABC superfamily, atp_bind) [K02017; EC 7.3.2.5]
ABAYE2322: putative transport protein (ABC superfamily, peri_bind) [K02012]
ABAYE2320: putative transport protein (ABC superfamily, membrane) [K02011]
ABAYE2321: putative transport protein (ABC superfamily, atp_bind) [K02010; EC 7.2.2.7]
ABAYE0388: putative toluene tolerance protein (Ttg2D) [K07323]
ttg2C (ABAYE0387): toluene tolerance efflux transporter (ABC superfamily, peri-bind) [K02067]
ttg2B (ABAYE0386): toluene tolerance efflux transporter (ABC superfamily, membrane) [K02066]
ABAYE0389: putative toluene-tolerance protein (Ttg2E) [K07122]
ttg2A (ABAYE0385): toluene tolerance efflux transporter (ABC superfamily, atp_bind) [K02065]
ABAYE1032: putative phosphate transporter (ABC superfamily, peri-bind) [K02040]
pstC (ABAYE1033): high-affinity phosphate transport protein (ABC superfamily, membrane) [K02037]
pstA (ABAYE1034): high-affinity phosphate transport protein (ABC superfamily, membrane) [K02038]
pstB (ABAYE1035): high-affinity phosphate transport protein (ABC superfamily, atp_bind) [K02036; EC 7.3.2.1]
hisJ (ABAYE1177): Lysine-arginine-ornithine-histidine-binding periplasmic protein precursor (ABC superfamily, peri_bind) [K10013]
hisM (ABAYE1179): Histidine transport system permease protein (ABC superfamily, membrane) [K10015]
hisQ (ABAYE1178): Histidine transport system permease protein (ABC superfamily, membrane) [K10016]
hisP (ABAYE1180): Histidine permease (ABC superfamily, atp_bind) [K10017; EC 7.4.2.1]
gltI (ABAYE2161): glutamate/aspartate transport protein (ABC superfamily, peri_bind) [K10001]
gltK (ABAYE2159): glutamate/aspartate transport protein (ABC superfamily, membrane) [K10002]
gltJ (ABAYE2160): glutamate/aspartate transport protein (ABC superfamily, membrane) [K10003]
gltL (ABAYE2158): glutamate/aspartate transport protein (ABC superfamily, atp_bind) [K10004; EC 7.4.2.1]
ABAYE1365: putative lipoprotein, attached to the cytoplasmic membrane [K02073]
metQ (ABAYE2167): D-methionine transport protein (ABC superfamily, peri_bind) [K02073]
metQ (ABAYE2168): D-methionine transport protein (ABC superfamily, peri_bind) [K02073]
ABAYE2638: putative lipoprotein [K02073]
ABAYE1363: putative permease protein (ABC superfamily, membrane) [K02072]
metI (ABAYE2170): D-and L-methionine transport protein (ABC superfamily, membrane) [K02072]
ABAYE1364: D-and L-methionine transport protein (ABC superfamily, atp_bind) (metN-like) [K02071]
metN (ABAYE2169): D-and L-methionine transport protein (ABC superfamily, atp_bind) [K02071]
ABAYE2662: putative oligopeptide transport protein (ABC superfamily, peri_bind) [K13893]
ABAYE2661: putative oligopeptide transport protein (ABC superfamily, membrane) [K13894]
ABAYE2660: putative oligopeptide transport protein (ABC superfamily, membrane) [K13895]
ABAYE2659: putative oligopeptide transport protein (ABC superfamily, atp_bind) [K13896]
znuA (ABAYE3725): high affinity Zn transport protein (ABC superfamily, peri_bind) [K09815]
znuB (ABAYE3728): high affinity Zn transport protein (ABC superfamily, membrane) [K09816]
znuC (ABAYE3727): high affinity Zn transport protein (ABC superfamily, atp_bind) [K09817; EC 7.2.2.20]
lolC (ABAYE0882): transport protein of outer membrane lipoproteins (ABC superfamily, membrane) [K09808]
lolD (ABAYE0883): transport protein of outer membrane lipoproteins (ABC superfamily, atp_bind) [K09810; EC 7.6.2.-]
conserved hypothetical protein (ABAYE3539): putative membrane protein [K07091]
conserved hypothetical protein (ABAYE3538): putative membrane protein [K11720]
ABAYE2488: putative lipopolysaccharide transport protein B (ABC superfamily, atp_bind) (LptB) [K06861; EC 7.5.2.5]
msbA (ABAYE2078): lipid transport protein, flippase (ABC superfamily, membrane (N-terminal), atp_bind (C-terminal)) [K11085; EC 7.5.2.6]
ABAYE2100: putative transport protein (ABC superfamily, ATP_bind) [K18893]
ABAYE2486: putative protein secretion efflux system (ABC superfamily, atp_bind and membrane) [K12541]
macB (ABAYE3248): macrolide transport protein (ABC superfamily, atp_bind (N-terminal), membrane (C-terminal)) [K05685; EC 7.6.2.-]

The pathway described above: ABC transporters - Acinetobacter baumannii AYE
KEGG pathway aby02010
Class: Environmental Information Processing > Membrane transport
